Cardiolipin Biosynthesis CL(22:6(4Z,7Z,10Z,13Z,16Z,19Z)/22:5(4Z,7Z,10Z,13Z,16Z)/16:1(9Z)/18:4(6Z,9Z,12Z,15Z)) (SMP0254462)

Organism: Homo sapiens
Category: Metabolite Pathway / Metabolic

Summary:
Cardiolipin (CL) is an important component of the inner mitochondrial membrane where it constitutes about 20% of the total lipid composition. It is essential for the optimal function of numerous enzymes that are involved in mitochondrial energy metabolism (Wikipedia). Cardiolipin biosynthesis occurs mainly in the mitochondria, but there also exists an alternative synthesis route for CDP-diacylglycerol that takes place in the endoplasmic reticulum. This second route may supplement this pathway. All membrane-localized enzymes are coloured dark green in the image. First, dihydroxyacetone phosphate (or glycerone phosphate) from glycolysis is used by the cytosolic enzyme glycerol-3-phosphate dehydrogenase [NAD(+)] to synthesize sn-glycerol 3-phosphate. Second, the mitochondrial outer membrane enzyme glycerol-3-phosphate acyltransferase esterifies an acyl-group to the sn-1 position of sn-glycerol 3-phosphate to form 1-acyl-sn-glycerol 3-phosphate (lysophosphatidic acid or LPA). Third, the enzyme 1-acyl-sn-glycerol-3-phosphate acyltransferase converts LPA into phosphatidic acid (PA or 1,2-diacyl-sn-glycerol 3-phosphate) by esterifying an acyl-group to the sn-2 position of the glycerol backbone. PA is then transferred to the inner mitochondrial membrane to continue cardiolipin synthesis. Fourth, magnesium-dependent phosphatidate cytidylyltransferase catalyzes the conversion of PA into CDP-diacylglycerol. Fifth, CDP-diacylglycerol--glycerol-3-phosphate 3-phosphatidyltransferase synthesizes phosphatidylglycerophosphate (PGP). Sixth, phosphatidylglycerophosphatase and protein-tyrosine phosphatase dephosphorylates PGP to form phosphatidylglycerol (PG). Last, cardiolipin synthase catalyzes the synthesis of cardiolipin by transferring a phosphatidyl group from a second CDP-diacylglycerol to PG. It requires a divalent metal cation cofactor.

References:
PMID 16678169, PMID 21173190, PMID 22409430, PMID 16460752, PMID 24549054, PMID 7772607, PMID 14702039, PMID 17974005